# Phosphatidylcholine Biosynthesis PC(16:1(9Z)/22:2(13Z,16Z)) (SMP0086861, PW087880)

Organism: Rattus norvegicus
Category: Metabolite Pathway / Metabolic

## Summary
Phosphatidylcholines (PC) are a class of phospholipids that incorporate a phosphocholine headgroup into a diacylglycerol backbone. They are the most abundant phospholipid in eukaryotic cell membranes and has both structural and signalling roles. In eukaryotes, there exist two phosphatidylcholine biosynthesis pathways: the Kennedy pathway and the methylation pathway. The Kennedy pathway begins with the direct phosphorylation of free choline into phosphocholine followed by conversion into CDP-choline and subsequently phosphatidylcholine. It is the major synthesis route in animals. The methylation pathway involves the 3 successive methylations of phosphatidylethanolamine to form phosphatidylcholine. The first reaction of the Kennedy pathway involves the cytosol-localized enzyme choline/ethanolamine kinase catalyzing the conversion of choline into phosphocholine. Second, choline-phosphate cytidylyltransferase, localized to the endoplasmic reticulum membrane, catalyzes the conversion of phosphocholine to CDP-choline. Last, choline/ethanolaminephosphotransferase catalyzes phosphatidylcholine biosynthesis from CDP-choline. It requires either magnesium or manganese ions as cofactors. A parallel Kennedy pathway forms phosphatidylethanolamine from ethanolamine - the only difference being a different enzyme, ethanolamine-phosphate cytidylyltransferase, catalyzing the second step. Phosphatidylethanolamine is also synthesized from phosphatidylserine in the mitochondrial membrane by phosphatidylserine decarboxylase. Phosphatidylethanolamine funnels into the methylation pathway in which phosphatidylethanolamine N-methyltransferase (PEMT) then catalyzes three sequential N-methylation steps to convert phosphatidylethanolamine to phosphatidylcholine. PEMT uses S-adenosyl-L-methionine as a methyl donor.

## Proteins
Phosphatidylethanolamine N-methyltransferase (Pemt, Q08388); Phosphatidylserine decarboxylase proenzyme, mitochondrial (Pisd, D3ZAW2); Choline-phosphate cytidylyltransferase A (Pcyt1a, P19836); Ethanolamine-phosphate cytidylyltransferase (Pcyt2, O88637); Choline kinase alpha (Chka, Q01134); Cholinephosphotransferase 1 (Chpt1, Q66H21)

## Metabolites
Adenosine diphosphate; Adenosine triphosphate; CDP-Choline; CDP-Ethanolamine; Carbon dioxide; Choline; Cytidine monophosphate; Cytidine triphosphate; DG(16:1(9Z)/22:2(13Z,16Z)/0:0); Ethanolamine; Hydrogen Ion; O-Phosphoethanolamine; PC(16:1(9Z)/22:2(13Z,16Z)); PE(16:1(9Z)/22:2(13Z,16Z)); PE-NMe(16:1(9Z)/22:2(13Z,16Z)); PE-NMe2(16:1(9Z)/22:2(13Z,16Z)); PS(16:1(9Z)/22:2(13Z,16Z)); Phosphorylcholine; Pyrophosphate; S-Adenosylhomocysteine; S-Adenosylmethionine

## Steps
1. PS(16:1(9Z)/22:2(13Z,16Z)) => PE(16:1(9Z)/22:2(13Z,16Z)) + Carbon dioxide; catalyst: Phosphatidylserine decarboxylase proenzyme, mitochondrial (Pisd)
2. Transport: PE(16:1(9Z)/22:2(13Z,16Z)) [Endoplasmic Reticulum Membrane] => PE(16:1(9Z)/22:2(13Z,16Z)) [Mitochondrial membrane]
3. Transport: PE(16:1(9Z)/22:2(13Z,16Z)) [Mitochondrial Inner Membrane] => PE(16:1(9Z)/22:2(13Z,16Z)) [Mitochondrial membrane]
4. PE(16:1(9Z)/22:2(13Z,16Z)) + S-Adenosylmethionine => S-Adenosylhomocysteine + PE-NMe(16:1(9Z)/22:2(13Z,16Z)); catalyst: Phosphatidylethanolamine N-methyltransferase (Pemt)
5. PE-NMe(16:1(9Z)/22:2(13Z,16Z)) + S-Adenosylmethionine => S-Adenosylhomocysteine + PE-NMe2(16:1(9Z)/22:2(13Z,16Z)); catalyst: Phosphatidylethanolamine N-methyltransferase (Pemt); EC 2.1.1.71
6. PE-NMe2(16:1(9Z)/22:2(13Z,16Z)) + S-Adenosylmethionine => PC(16:1(9Z)/22:2(13Z,16Z)) + S-Adenosylhomocysteine; catalyst: Phosphatidylethanolamine N-methyltransferase (Pemt); EC 2.1.1.71
7. Transport: PC(16:1(9Z)/22:2(13Z,16Z)) [Endoplasmic Reticulum Membrane] => PC(16:1(9Z)/22:2(13Z,16Z)) [Mitochondrial membrane]
8. Ethanolamine + Adenosine triphosphate => Adenosine diphosphate + Hydrogen Ion + O-Phosphoethanolamine; catalyst: Choline/ethanolamine kinase (Chka); EC 2.7.1.82
9. Cytidine triphosphate + O-Phosphoethanolamine => CDP-Ethanolamine + Pyrophosphate; catalyst: Ethanolamine-phosphate cytidylyltransferase (Pcyt2); EC 2.7.7.14
10. CDP-Ethanolamine + DG(16:1(9Z)/22:2(13Z,16Z)/0:0) => Cytidine monophosphate + PE(16:1(9Z)/22:2(13Z,16Z)); catalyst: Cholinephosphotransferase 1 (Chpt1)
11. Choline + Adenosine triphosphate => Adenosine diphosphate + Phosphorylcholine; catalyst: Choline/ethanolamine kinase (Chka)
12. Cytidine triphosphate + Phosphorylcholine => CDP-Choline + Pyrophosphate; catalyst: Choline-phosphate cytidylyltransferase (Pcyt1a); EC 2.7.7.15
13. DG(16:1(9Z)/22:2(13Z,16Z)/0:0) + CDP-Choline => Cytidine monophosphate + PC(16:1(9Z)/22:2(13Z,16Z)) + Hydrogen Ion; catalyst: Cholinephosphotransferase 1 (Chpt1)

## References
PMID 10493918, PMID 15489334, PMID 22673903, PMID 2166941, PMID 8381041